Alanine and Aspartate Metabolism in Neisseria mucosa C102
Subsystem of EMBL GEMs Neisseria mucosa C102, a genome-scale metabolic model of Neisseria mucosa C102. It holds 8 reactions and 9 genes.
The model file names no subsystems; reactions are grouped by the subsystem or pathway that their identifiers have in BiGG, VMH, KEGG or MetaCyc, so a group may be only a fragment of its pathway.

1. Alanine racemase (ALAR), EC 5.1.1.1
   L-Alanine ⇌ D-Alanine  (cytosol)
   Genes: WP_003747447.1

2. D-Amino acid dehydrogenase (DAAD), EC 1.4.99.1
   D-Alanine + FAD + H2O → FADH2 + Ammonium + Pyruvate  (cytosol)
   Genes: WP_003749328.1

3. L-alanine transaminase (ALATA_L), EC 2.6.1.2
   2-Oxoglutarate + L-Alanine ⇌ L-Glutamate + Pyruvate  (cytosol)
   Genes: WP_003747157.1

4. Aspartate transaminase (ASPTA), EC 2.6.1.1
   2-Oxoglutarate + L-Aspartate ⇌ L-Glutamate + Oxaloacetate  (cytosol)
   Genes: WP_003747548.1

5. Aspartate semialdehyde dehydrogenase  irreversible (ASADi), EC 1.2.1.11
   4-Phospho-L-aspartate + H+ + NADPH → L-Aspartate 4-semialdehyde + NADP+ + Phosphate  (cytosol)
   Genes: WP_003747724.1

6. L-asparaginase (ASNN), EC 3.5.1.38
   L-Asparagine + H2O → L-Aspartate + Ammonium  (cytosol)
   Genes: WP_003745804.1

7. L-aspartate oxidase (ASPO1), EC 1.4.3.2
   L-Aspartate + H2O + O2 → Hydrogen peroxide + Ammonium + Oxaloacetate  (cytosol)
   Genes: WP_003746214.1 or WP_003747471.1

8. L-aspartase (ASPT), EC 4.3.1.1
   L-Aspartate → Fumarate + Ammonium  (cytosol)
   Genes: WP_003746294.1